Urea cycle in Staphylococcus saprophyticus subsp saprophyticus ATCC 15305
Subsystem of AGORA2 Staphylococcus saprophyticus subsp saprophyticus ATCC 15305, a genome-scale metabolic model of Staphylococcus saprophyticus subsp saprophyticus ATCC 15305, version 2.01. It holds 8 reactions and 10 genes.

reaction | equation | compartment | EC | gene rule | PMID
ACGS: N-acetylglutamate synthase | Acetyl-CoA + L-glutamate => N-acetyl-L-glutamate(2-) + Coenzyme A + proton | cytosol | 2.3.1.1 | 342451.11.227_19_1.peg or 342451.11.227_19_1.peg | -
ACODAr: Acetylornithine deacetylase, reversible | N(2)-acetyl-L-ornithine + Water <=> Acetate + Ornithine | cytosol | 3.5.1.14, 3.5.1.16 | 342451.11.193_14.peg or 342451.11.225_15.peg | -
CITRH: L Citrulline N5 carbamoyldihydrolase | L-citrulline + Water + 2 proton <=> Carbon dioxide + Ammonium + Ornithine | cytosol | - | g.966.peg.296 or g.966.peg.2094 | -
OCBT: ornithine carbamoyltransferase | Carbamoyl phosphate + Ornithine <=> L-citrulline + proton + hydrogenphosphate | cytosol | 2.1.3.3 | 342451.11.237_21.peg | -
ORNDC: Ornithine Decarboxylase | proton + Ornithine => Carbon dioxide + Putrescine | cytosol | 4.1.1.17 | g.966.peg.486 | -
AGPR: N-acetyl-g-glutamyl-phosphate reductase | 2-acetamido-5-oxopentanoate + Nicotinamide adenine dinucleotide phosphate + hydrogenphosphate <=> N-acetyl-L-gamma-glutamyl phosphate(3-) + proton + Nicotinamide adenine dinucleotide phosphate - reduced | cytosol | 1.2.1.38 | 342451.11.228_5.peg | -
ARGN: Arginase | L-arginine + Water => Ornithine + Urea | cytosol | 3.5.3.1 | g.966.peg.916 or g.966.peg.2039 | -
G5SADs: L-Glutamate 5-Semialdehyde Dehydratase (Spontaneous) | L-Glutamate 5-semialdehyde => 1-Pyrroline-5-carboxylate + Water + proton | cytosol | - | - | -

Genes: 342451.11.227_19_1.peg, 342451.11.193_14.peg, 342451.11.225_15.peg, 342451.11.228_5.peg, g.966.peg.916, g.966.peg.2039, g.966.peg.296, g.966.peg.2094, 342451.11.237_21.peg, g.966.peg.486